One subsystem of Gut microbiome atlas model msp_0970, a genome-scale metabolic model of Collinsella bouchesdurhonensis (metagenomic species pangenome msp_0970): 14 reactions.
The model file names no subsystems; reactions are grouped by the subsystem or pathway that their identifiers have in BiGG, VMH, KEGG or MetaCyc, so a group may be only a fragment of its pathway.

1. 5-Aminolevulinate hydro-lyase(adding 5-aminolevulinate and, EC 4.2.1.24
   2 5-Aminolevulinate -> 2 H2O + H+ + Porphobilinogen  (cytosol)

2. Porphobilinogen ammonia-lyase (polymerizing), EC 2.5.1.61, 4.3.1.8
   H2O + 4 Porphobilinogen -> 4 NH3 + Hydroxymethylbilane  (cytosol)

3. Hydroxymethylbilane hydro-lyase(cyclizing), EC 4.2.1.75
   Hydroxymethylbilane <-> H2O + UroporphyrinogenIII  (cytosol)

4. Protoporphyrin ferro-lyase, EC 4.99.1.1
   Protoporphyrin + Fe2+ -> Heme + 2 H+  (cytosol)

5. (S)-4-Amino-5-oxopentanoate 4,5-aminomutase, EC 5.4.3.8
   5-Aminolevulinate <-> L-Glutamate1-semialdehyde  (cytosol)

6. L-glutamate-semialdehyde: NADP+, EC 1.2.1.70
   NADPH + H+ + L-Glutamyl-tRNA-Glu <-> NADP + L-Glutamate1-semialdehyde + tRNA-Glu  (cytosol)

7. L-Glutamate:tRNA(Glu) ligase (AMP-forming), EC 6.1.1.17, 6.1.1.24
   ATP + L-Glutamate + H+ + tRNA-Glu -> PPi + AMP + L-Glutamyl-tRNA-Glu  (cytosol)

8. coproporphyrinogen-III:S-adenosyl-L-methionine, EC 1.3.99.22
   2 S-Adenosyl-L-methionine + CoproporphyrinogenIII <-> 2 CO2 + 2 L-Methionine + ProtoporphyrinogenIX + 2 5'-Deoxyadenosine  (cytosol)

9. adenosylcobyric acid:(R)-1-aminopropan-2-ol ligase (ADP-forming), EC 6.3.1.10
   ADP + Phosphate + H+ + Adenosyl cobinamide -> ATP + 1-Aminopropan-2-ol + Adenosylcobyric acid  (cytosol)

10. adenosylcobyric acid:(R)-1-aminopropan-2-yl phosphate ligase, EC 6.3.1.10
   ATP + (R)-1-Aminopropan-2-yl phosphate + Adenosylcobyric acid <-> ADP + Phosphate + 2 H+ + Adenosyl cobinamide phosphate  (cytosol)

11. cob(I)alamin adenosyltransferase, EC 2.5.1.17
   ATP + Cbl <-> Calomide + Triphosphate  (cytosol)

12. ATP:cob(I)yrinic acid-a,c-diamide Cobeta-adenosyltransferase, EC 2.5.1.17
   Triphosphate + Adenosyl cobyrinate diamide -> ATP + Cob(I)yrinate diamide  (cytosol)

13. ATP:cobinamide Cobeta-adenosyltransferase, EC 2.5.1.17
   Triphosphate + Adenosyl cobinamide -> ATP + Cobinamide  (cytosol)

14. cob(II)yrinic acid-a,c-diamide:FMN oxidoreductase, EC 1.16.8.1
   FMNH2 + 2 Cob(II)yrinate diamide -> FMN + 2 H+ + 2 Cob(I)yrinate diamide  (cytosol)

Subsystem: Porphyrin and chlorophyll metabolism